One subsystem of blankName (QuantitativeBiology/ai-hackathon-humangem), a genome-scale metabolic model of Homo sapiens: 4157 reactions and 563 genes (part 9 of 21).

- Na+ [extracellular] + threonine [extracellular] + tyrosine [cytosol] => Na+ [cytosol] + threonine [cytosol] + tyrosine [extracellular]. MAR05789, encoded by SLC7A6. PMID 14770309, 14770310. MetaNetX MNXR105788.
- Na+ [extracellular] + threonine [cytosol] + tyrosine [extracellular] => Na+ [cytosol] + threonine [extracellular] + tyrosine [cytosol]. MAR05704, encoded by SLC7A6. PMID 14770309, 14770310. MetaNetX MNXR105716.
- Na+ [extracellular] + proline [cytosol] + threonine [extracellular] => Na+ [cytosol] + proline [extracellular] + threonine [cytosol]. MAR05792, encoded by SLC7A6. PMID 14770309, 14770310. MetaNetX MNXR105790.
- Na+ [extracellular] + proline [extracellular] + tryptophan [cytosol] => Na+ [cytosol] + proline [cytosol] + tryptophan [extracellular]. MAR05742, encoded by SLC7A6. PMID 14770309, 14770310. MetaNetX MNXR105749.
- Na+ [extracellular] + proline [cytosol] + tryptophan [extracellular] => Na+ [cytosol] + proline [extracellular] + tryptophan [cytosol]. MAR05671, encoded by SLC7A6 or SLC7A5. PMID 14770309, 14770310. MetaNetX MNXR105683.
- Na+ [extracellular] + proline [extracellular] + tyrosine [cytosol] => Na+ [cytosol] + proline [cytosol] + tyrosine [extracellular]. MAR05744, encoded by SLC7A6. PMID 14770309, 14770310. MetaNetX MNXR105751.
- Na+ [extracellular] + proline [cytosol] + tyrosine [extracellular] => Na+ [cytosol] + proline [extracellular] + tyrosine [cytosol]. MAR05701, encoded by SLC7A6. PMID 14770309, 14770310. MetaNetX MNXR105713.
- Na+ [extracellular] + proline [extracellular] + valine [cytosol] => Na+ [cytosol] + proline [cytosol] + valine [extracellular]. MAR05748, encoded by SLC7A6. PMID 14770309, 14770310. MetaNetX MNXR105755.
- Na+ [extracellular] + proline [cytosol] + valine [extracellular] => Na+ [cytosol] + proline [extracellular] + valine [cytosol]. MAR05777, encoded by SLC7A6. PMID 14770309, 14770310. MetaNetX MNXR105779.
- Na+ [extracellular] + proline [extracellular] + threonine [cytosol] => Na+ [cytosol] + proline [cytosol] + threonine [extracellular]. MAR05749, encoded by SLC7A6. PMID 14770309, 14770310. MetaNetX MNXR105756.
- glutamate [mitochondria] + proline [cytosol] => glutamate [cytosol] + proline [mitochondria]. MAR04963, no gene assigned. PMID 11004451, 8898903. MetaNetX MNXR105403.
- cystine [extracellular] + glutamate [cytosol] => cystine [cytosol] + glutamate [extracellular]. MAR04931, encoded by SLC7A11 and SLC3A2. PMID 14770309, 14770310. MetaNetX MNXR97013.
- glutamate [extracellular] + H+ [extracellular] + K+ [cytosol] + 3 Na+ [extracellular] => glutamate [cytosol] + H+ [cytosol] + K+ [extracellular] + 3 Na+ [cytosol]. MAR04932, encoded by SLC1A3 or SLC1A6 or SLC1A1 or SLC1A2 or SLC1A7. PMID 14530974. MetaNetX MNXR100302.
- ATP [cytosol] + glutamate [cytosol] + H2O [cytosol] => ADP [cytosol] + glutamate [extracellular] + H+ [cytosol] + Pi [cytosol]. MAR05332, encoded by SLC17A6 or SLC17A7 or SLC17A8. MetaNetX MNXR100297.
- glutamate [extracellular] + Na+ [extracellular] => glutamate [cytosol] + Na+ [cytosol]. MAR05330, encoded by SLC1A3 or SLC1A6 or SLC1A1 or SLC1A2 or SLC1A7 or SLC6A19 or SLC25A20. PMID 10823827. MetaNetX MNXR100285.
- aspartate [mitochondria] + glutamate [cytosol] + H+ [inner mitochondria] => aspartate [cytosol] + glutamate [mitochondria] + H+ [mitochondria]. MAR03825, encoded by SLC25A13 or SLC25A12. PMID 14598172, 18406340. MetaNetX MNXR96084.
- aspartate [cytosol] => aspartate [extracellular]. MAR09737, no gene assigned.
- aspartate [extracellular] + Na+ [extracellular] => aspartate [cytosol] + Na+ [cytosol]. MAR05328, encoded by SLC1A3 or SLC1A6 or SLC1A1 or SLC1A2 or SLC25A20. PMID 10823827. MetaNetX MNXR96086.
- 3-sulfinoalanine [cytosol] + aspartate [mitochondria] <=> 3-sulfinoalanine [mitochondria] + aspartate [cytosol]. MAR03863, encoded by SLC25A13 or SLC25A12. MetaNetX MNXR94977.
- 3-sulfinoalanine [mitochondria] + glutamate [cytosol] + H+ [inner mitochondria] => 3-sulfinoalanine [cytosol] + glutamate [mitochondria] + H+ [mitochondria]. MAR03864, encoded by SLC25A13 or SLC25A12.
- aspartate [extracellular] + H+ [extracellular] + K+ [cytosol] + 3 Na+ [extracellular] => aspartate [cytosol] + H+ [cytosol] + K+ [extracellular] + 3 Na+ [cytosol]. MAR05447, encoded by SLC1A3 or SLC1A6 or SLC1A1 or SLC1A2 or SLC1A7. PMID 14530974. MetaNetX MNXR96108.
- aspartate [extracellular] + Na+ [extracellular] + proline [cytosol] => aspartate [cytosol] + Na+ [cytosol] + proline [extracellular]. Aspartate Intake by System Asct-1 Transporter, encoded by SLC1A4. PMID 14502423, 11824937. MetaNetX MNXR96096. ISBN:9780121533502 chapter 10, pages 389-391
- H+ [extracellular] + proline [extracellular] => H+ [cytosol] + proline [cytosol]. MAR06373, encoded by SLC36A1 or SLC36A4 or SLC36A3 or SLC36A2. PMID 12748860. MetaNetX MNXR103211.
- proline [cytosol] + H+ [inner mitochondria] => H+ [mitochondria] + proline [mitochondria]. MAR05125, no gene assigned. PMID 11004451. MetaNetX MNXR103213.
- proline [mitochondria] + H+ [inner mitochondria] => H+ [mitochondria] + proline [cytosol]. MAR05126, no gene assigned. MetaNetX MNXR103213.
- H+ [lysosome] + proline [lysosome] <=> H+ [cytosol] + proline [cytosol]. Transport of L-Proline   via Proton Symport, Reversible, Lysosomal (EC 1.14.11.2), encoded by SLC36A1. PMID 11390972, 11959859. MetaNetX MNXR103211.
- proline [cytosol] => proline [mitochondria]. Transport of L-Proline, Mitochondrial (EC 1.5.99.8), no gene assigned. MetaNetX MNXR103213.
- glutamate [extracellular] + Na+ [extracellular] + proline [cytosol] => glutamate [cytosol] + Na+ [cytosol] + proline [extracellular]. Glutamate Intake by System Asct-1 Transporter, encoded by SLC1A4. PMID 14502423, 11824937. MetaNetX MNXR100286. ISBN:9780121533502 chapter 10, pages 389-391
- glutamate [cytosol] + H+ [cytosol] => glutamate [mitochondria] + H+ [mitochondria]. MAR05122, encoded by SLC25A22 or SLC25A18. PMID 14598172, 8132483. MetaNetX MNXR100300.
- glutamate [cytosol] <=> glutamate [endoplasmic reticulum]. MAR08888, no gene assigned. MetaNetX MNXR100301.
- glutamate [cytosol] + orotate [extracellular] <=> glutamate [extracellular] + orotate [cytosol]. Orotate-Glutamate Antiport (EC 3.1.1.31), encoded by SLC22A7. MetaNetX MNXR102228.
- chloride [extracellular] + glutamate [extracellular] + Na+ [extracellular] => chloride [cytosol] + glutamate [cytosol] + Na+ [cytosol]. Glutamate Transport by B0At3, encoded by CLTRN and SLC6A18.
- orotate [cytosol] <=> orotate [extracellular]. MAR04875, no gene assigned. PMID 7419607. MetaNetX MNXR102230.
- H+ [extracellular] + orotate [extracellular] => H+ [cytosol] + orotate [cytosol]. Orotate Transporter, no gene assigned. PMID 21749716. MetaNetX MNXR102227.
- 2 Na+ [extracellular] + proline [extracellular] => 2 Na+ [cytosol] + proline [cytosol]. MAR08938, encoded by SLC6A7.
- chloride [extracellular] + Na+ [extracellular] + proline [extracellular] => chloride [cytosol] + Na+ [cytosol] + proline [cytosol]. MAR09617, encoded by SLC6A7.
- chloride [extracellular] + 2 Na+ [extracellular] + proline [extracellular] => chloride [cytosol] + 2 Na+ [cytosol] + proline [cytosol]. Transport of L-Proline by the Apical Imino Amino Acid Transporters, encoded by CLTRN and SLC6A20. PMID 19657969, 15632147, 18195088, 18400692. MetaNetX MNXR103192.
- Na+ [extracellular] + threonine [extracellular] + valine [cytosol] => Na+ [cytosol] + threonine [cytosol] + valine [extracellular]. MAR05794, encoded by SLC7A6. PMID 14770309, 14770310. MetaNetX MNXR105791.
- Na+ [extracellular] + threonine [cytosol] + valine [extracellular] => Na+ [cytosol] + threonine [extracellular] + valine [cytosol]. MAR05779, encoded by SLC7A6. PMID 14770309, 14770310. MetaNetX MNXR105781.
- chloride [extracellular] + 2 Na+ [extracellular] + threonine [extracellular] => chloride [cytosol] + 2 Na+ [cytosol] + threonine [cytosol]. Transport of L-Threonine by Atb0 Transporter, encoded by SLC6A14. PMID 18195088. MetaNetX MNXR104837.
- ornithine [extracellular] + threonine [cytosol] => ornithine [cytosol] + threonine [extracellular]. MAR05952, encoded by SLC7A9 and SLC7A6 and SLC3A1. PMID 14770309, 14770310. MetaNetX MNXR105946.
- threonine [cytosol] => threonine [mitochondria]. MAR05117, no gene assigned. PMID 911815, 12930836, 16288981. MetaNetX MNXR104852.
- valine [cytosol] <=> valine [extracellular]. MAR05089, encoded by (SLC7A8 and SLC3A2) or SLC7A2 or SLC7A5 or SLC36A1 or SLC7A1 or SLC43A1 or SLC7A7 or SLC7A3 or SLC43A2. PMID 12930836, 16288981, 911815, 10049700, 10574970, 11389679, 11557028, 11564694, 12824232, 14574404. MetaNetX MNXR105190.
- Na+ [extracellular] + valine [extracellular] => Na+ [cytosol] + valine [cytosol]. MAR05314, encoded by SLC6A15 or SLC6A19. PMID 12930836, 17322374. MetaNetX MNXR105189.
- tryptophan [cytosol] + valine [extracellular] <=> tryptophan [extracellular] + valine [cytosol]. MAR05529, encoded by SLC7A5 or ABCA1. PMID 14770309, 14770310. MetaNetX MNXR105567.
- tryptophan [cytosol] <=> tryptophan [extracellular]. MAR05080, encoded by (SLC7A8 and SLC3A2) or SLC7A2 or SLC7A5 or SLC16A10 or SLC36A1 or SLC7A1 or SLC43A1 or SLC7A7 or SLC7A3 or SLC43A2. PMID 12930836, 16288981, 911815, 10049700, 10574970, 11389679, 11557028, 11564694, 12824232, 14574404. MetaNetX MNXR104949.
- Na+ [extracellular] + tryptophan [extracellular] => Na+ [cytosol] + tryptophan [cytosol]. MAR05317, encoded by SLC6A19. MetaNetX MNXR104951.
- tryptophan [cytosol] + tyrosine [extracellular] <=> tryptophan [extracellular] + tyrosine [cytosol]. MAR05524, encoded by SLC7A5. PMID 14770309, 14770310. MetaNetX MNXR105562.
- Na+ [extracellular] + tryptophan [extracellular] + tyrosine [cytosol] => Na+ [cytosol] + tryptophan [cytosol] + tyrosine [extracellular]. MAR05668, encoded by SLC7A6 or SLC7A5. PMID 14770309, 14770310. MetaNetX MNXR105680.
- Na+ [extracellular] + tryptophan [cytosol] + tyrosine [extracellular] => Na+ [cytosol] + tryptophan [extracellular] + tyrosine [cytosol]. MAR05697, encoded by SLC7A6. PMID 14770309, 14770310. MetaNetX MNXR105709.
- Na+ [extracellular] + tryptophan [extracellular] + valine [cytosol] => Na+ [cytosol] + tryptophan [cytosol] + valine [extracellular]. MAR05673, encoded by SLC7A6 or SLC7A5. PMID 14770309, 14770310. MetaNetX MNXR105685.
- Na+ [extracellular] + tryptophan [cytosol] + valine [extracellular] => Na+ [cytosol] + tryptophan [extracellular] + valine [cytosol]. MAR05772, encoded by SLC7A6. PMID 14770309, 14770310. MetaNetX MNXR105774.
- chloride [extracellular] + 2 Na+ [extracellular] + tryptophan [extracellular] => chloride [cytosol] + 2 Na+ [cytosol] + tryptophan [cytosol]. Transport of L-Tryptophan by Atb0 Transporter, encoded by SLC6A14. PMID 18195088. MetaNetX MNXR104942.
- tryptophan [cytosol] + 3-hydroxy-L-kynurenine [extracellular] <=> 3-hydroxy-L-kynurenine [cytosol] + tryptophan [extracellular]. Transport of 3-Hydroxy-L-Kynurenine, encoded by SLC7A5.
- chloride [extracellular] + Na+ [extracellular] + tryptophan [extracellular] => chloride [cytosol] + Na+ [cytosol] + tryptophan [cytosol]. Tyrptophan Transport by B0At3, encoded by CLTRN and SLC6A18.
- tyrosine [cytosol] + valine [extracellular] <=> tyrosine [extracellular] + valine [cytosol]. MAR05546, encoded by SLC7A5. PMID 14770309, 14770310. MetaNetX MNXR105577.
- tyrosine [cytosol] <=> tyrosine [extracellular]. MAR05074, encoded by (SLC7A8 and SLC3A2) or SLC7A2 or SLC7A5 or SLC16A10 or SLC36A1 or SLC7A1 or SLC43A1 or SLC7A7 or SLC7A3 or SLC43A2. PMID 12930836, 16288981, 911815, 10049700, 10574970, 11389679, 11557028, 11564694, 12824232, 14574404. MetaNetX MNXR105002.
- Na+ [extracellular] + tyrosine [extracellular] => Na+ [cytosol] + tyrosine [cytosol]. MAR05318, encoded by SLC6A19. MetaNetX MNXR105004.
- Na+ [extracellular] + tyrosine [cytosol] + valine [extracellular] => Na+ [cytosol] + tyrosine [extracellular] + valine [cytosol]. MAR05774, encoded by SLC7A6. PMID 14770309, 14770310. MetaNetX MNXR105776.
- Na+ [extracellular] + tyrosine [extracellular] + valine [cytosol] => Na+ [cytosol] + tyrosine [cytosol] + valine [extracellular]. MAR05703, encoded by SLC7A6. PMID 14770309, 14770310. MetaNetX MNXR105715.
- tyrosine [cytosol] + H+ [inner mitochondria] => H+ [mitochondria] + tyrosine [mitochondria]. MAR05099, no gene assigned. PMID 12930836, 16288981, 911815, 10049700, 10574970, 11389679, 11557028, 11564694, 12824232, 14574404. MetaNetX MNXR105002.
- tyrosine [cytosol] => tyrosine [mitochondria]. Vesicular Transport, no gene assigned. PMID 10049700, 10574970, 11389679, 11557028, 11564694, 12824232, 12930836, 14574404, 16288981, 911815. MetaNetX MNXR105002.
- chloride [extracellular] + 2 Na+ [extracellular] + valine [extracellular] => chloride [cytosol] + 2 Na+ [cytosol] + valine [cytosol]. MAR09598, encoded by SLC6A9 or SLC6A14.
- ornithine [extracellular] + valine [cytosol] => ornithine [cytosol] + valine [extracellular]. MAR05951, encoded by SLC7A9 and SLC7A6 and SLC3A1. PMID 14770309, 14770310. MetaNetX MNXR105945.
- chloride [extracellular] + Na+ [extracellular] + valine [extracellular] => chloride [cytosol] + Na+ [cytosol] + valine [cytosol]. Valine Transport by B0At3, encoded by CLTRN and SLC6A18.
- valine [cytosol] + H+ [inner mitochondria] => H+ [mitochondria] + valine [mitochondria]. MAR05118, no gene assigned. MetaNetX MNXR105190.
- valine [cytosol] <=> valine [mitochondria]. Valine Reversible Mitochondrial Transport, no gene assigned. PMID 11004451. MetaNetX MNXR105190.
- chloride [extracellular] + 2 Na+ [extracellular] + tyrosine [extracellular] => chloride [cytosol] + 2 Na+ [cytosol] + tyrosine [cytosol]. Transport of L-Tyrosine by Atb0 Transporter, encoded by SLC6A14. PMID 18195088. MetaNetX MNXR104989.
- chloride [extracellular] + Na+ [extracellular] + tyrosine [extracellular] => chloride [cytosol] + Na+ [cytosol] + tyrosine [cytosol]. Tyrosine Transport by B0At3, encoded by CLTRN and SLC6A18.
- chloride [extracellular] + methionine [extracellular] + 2 Na+ [extracellular] => chloride [cytosol] + methionine [cytosol] + 2 Na+ [cytosol]. MAR09597, encoded by SLC6A9 or SLC6A14.
- chloride [extracellular] + methionine [extracellular] + Na+ [extracellular] => chloride [cytosol] + methionine [cytosol] + Na+ [cytosol]. Methionine Transport by B0At3, encoded by CLTRN and SLC6A18.
- chloride [extracellular] + 2 Na+ [extracellular] + phenylalanine [extracellular] => chloride [cytosol] + 2 Na+ [cytosol] + phenylalanine [cytosol]. Transport of L-Phenylalanine by Atb0 Transporter, encoded by SLC6A14. PMID 18195088. MetaNetX MNXR102623.
- phenylalanine [cytosol] + H+ [inner mitochondria] => H+ [mitochondria] + phenylalanine [mitochondria]. MAR05115, no gene assigned. MetaNetX MNXR102635.
- phenylalanine [mitochondria] + H+ [inner mitochondria] => H+ [mitochondria] + phenylalanine [cytosol]. MAR05116, no gene assigned. MetaNetX MNXR105473.
- phenylalanine [cytosol] + 3-Methylhistidine [extracellular] <=> phenylalanine [extracellular] + 3-Methylhistidine [cytosol]. Transport of Methyl-Histidine by System L Transport (Lat2) (EC 3.1.1.4), no gene assigned. PMID 2506342.
- arginine [cytosol] + H+ [extracellular] + phenylalanine [extracellular] => arginine [extracellular] + H+ [cytosol] + phenylalanine [cytosol]. Transport of Phenylalanine by Y+Lat1 Or Y+Lat2 with Symport of H, encoded by (SLC7A6 and SLC3A2) or (SLC7A7 and SLC3A2). PMID 11546643, 18195088. MetaNetX MNXR102638.
- chloride [extracellular] + Na+ [extracellular] + phenylalanine [extracellular] => chloride [cytosol] + Na+ [cytosol] + phenylalanine [cytosol]. Phenylalanine Transport by B0At3, encoded by CLTRN and SLC6A18.
- Na+ [cytosol] + 3-Methylhistidine [cytosol] <=> Na+ [extracellular] + 3-Methylhistidine [extracellular]. Transport of Methyl-Histidine by System N Transport (EC 3.1.1.4), no gene assigned. PMID 2506342.
- leucine [cytosol] + 3-Methylhistidine [extracellular] <=> leucine [extracellular] + 3-Methylhistidine [cytosol]. Transport of Methyl-Histidine by System L Transport (Lat1) (EC 3.1.1.4), no gene assigned. PMID 2506342.
- chloride [extracellular] + leucine [extracellular] + Na+ [extracellular] => chloride [cytosol] + leucine [cytosol] + Na+ [cytosol]. Leucine Transport by B0At3, encoded by CLTRN and SLC6A18.
- H2O + Leucylleucine <=> 2 leucine in the cytosol. Hydrolysis of Leucylleucine, encoded by LAP3. PMID 1908238, 1931152. MetaNetX MNXR101050.
- leucine [cytosol] + 3-O-methyldopa [extracellular] <=> 3-O-methyldopa [cytosol] + leucine [extracellular]. Transport of 3-O-Methyldopa, no gene assigned. PMID 2095572.
- 3-O-methyldopa [cytosol] => 3-O-methyldopa [mitochondria]. Transport of 3-Methoxy-Tyrosine into Mitochondrial, no gene assigned.
- H+ [cytosol] + lysine [mitochondria] => H+ [mitochondria] + lysine [cytosol]. MAR06321, encoded by SLC25A15 or SLC25A2. PMID 14598172, 8132483. MetaNetX MNXR101267.
- lysine [extracellular] + Na+ [extracellular] => lysine [cytosol] + Na+ [cytosol]. MAR08917, encoded by SLC22A5. MetaNetX MNXR101268.
- chloride [extracellular] + lysine [extracellular] + 2 Na+ [extracellular] => chloride [cytosol] + lysine [cytosol] + 2 Na+ [cytosol]. MAR09596, encoded by SLC6A9 or SLC6A14.
- histidine [cytosol] + H+ [inner mitochondria] => H+ [mitochondria] + histidine [mitochondria]. MAR06325, encoded by SLC25A2. MetaNetX MNXR100645.
- histidine [mitochondria] + H+ [inner mitochondria] => H+ [mitochondria] + histidine [cytosol]. MAR06326, encoded by SLC25A2. PMID 14598172, 8132483. MetaNetX MNXR100647.
- H+ [cytosol] + histidine [extracellular] + Na+ [extracellular] => H+ [extracellular] + histidine [cytosol] + Na+ [cytosol]. MAR06384, encoded by SLC38A5 or SLC38A2. PMID 12845534. MetaNetX MNXR100646.
- chloride [extracellular] + histidine [extracellular] + 2 Na+ [extracellular] => chloride [cytosol] + histidine [cytosol] + 2 Na+ [cytosol]. MAR09593, encoded by SLC6A9 or SLC6A14.
- homoserine [extracellular] + Na+ [extracellular] => homoserine [cytosol] + Na+ [cytosol]. MAR06379, encoded by SLC7A2 or SLC7A1 or SLC7A3. PMID 12845534, 10823827, 11452978, 15632147. MetaNetX MNXR100677.
- homoserine [mitochondria] <=> homoserine [cytosol]. Transport of L-Homoserine, Mitochondrial, no gene assigned.
- H+ [cytosol] + homoserine [extracellular] + Na+ [extracellular] => H+ [extracellular] + homoserine [cytosol] + Na+ [cytosol]. MAR06383, encoded by SLC7A2 or SLC7A1 or SLC7A3. PMID 12845534. MetaNetX MNXR100677.
- sarcosine [cytosol] <=> sarcosine [extracellular]. MAR04982, no gene assigned. PMID 11004451, 4684694, 5096515, 7388024. MetaNetX MNXR104273.
- sarcosine [cytosol] <=> sarcosine [mitochondria]. MAR08731, no gene assigned. MetaNetX MNXR104273.
- sarcosine [cytosol] <=> sarcosine [peroxisome]. MAR03850, no gene assigned.
- chloride [extracellular] + glycine [extracellular] + Na+ [extracellular] => chloride [cytosol] + glycine [cytosol] + Na+ [cytosol]. MAR09616, encoded by SLC6A5 or SLC6A9.
- chloride [extracellular] + glutamine [extracellular] + 2 Na+ [extracellular] => chloride [cytosol] + glutamine [cytosol] + 2 Na+ [cytosol]. Transport of L-Glutamine by Atb0 Transporter, encoded by SLC6A14. PMID 18195088. MetaNetX MNXR100248.
- putrescine [extracellular] <=> putrescine [cytosol]. Diffusion of Putriscine into the Endothelial Cells, no gene assigned. PMID 9505881, 11564949. MetaNetX MNXR103339.
- putrescine [cytosol] <=> putrescine [mitochondria]. MAR04959, no gene assigned. PMID 1526979. MetaNetX MNXR103339.
- alanine [extracellular] + Na+ [extracellular] + trans-4-hydroxy-L-proline [cytosol] => alanine [cytosol] + Na+ [cytosol] + trans-4-hydroxy-L-proline [extracellular]. Transport of Hydroxy-Proline, encoded by SLC1A4. PMID 14502423, 17475673. MetaNetX MNXR95021.
- chloride [extracellular] + 2 Na+ [extracellular] + trans-4-hydroxy-L-proline [extracellular] => chloride [cytosol] + 2 Na+ [cytosol] + trans-4-hydroxy-L-proline [cytosol]. Transport of L-Oh-Proline by the Apical Imino Amino Acid Transporters in Kidney And Intestine, encoded by CLTRN and SLC6A20. PMID 19657969, 15632147, 18195088, 18400692, 19184091. MetaNetX MNXR95046.
- trans-4-hydroxy-L-proline [extracellular] <=> trans-4-hydroxy-L-proline [mitochondria]. Transport of Trans-4-Hydroxy-L-Proline, no gene assigned. MetaNetX MNXR95022.
- alanine [extracellular] + chloride [extracellular] + Na+ [extracellular] => alanine [cytosol] + chloride [cytosol] + Na+ [cytosol]. Alanine Transport by B0At3, encoded by CLTRN and SLC6A18.
- beta-alanine [extracellular] + chloride [extracellular] + 2 Na+ [extracellular] => beta-alanine [cytosol] + chloride [cytosol] + 2 Na+ [cytosol]. MAR09601, encoded by SLC6A6 or SLC6A9 or SLC6A14.
- ATP [cytosol] + 3 beta-alanine [cytosol] + H2O [cytosol] => ADP [cytosol] + 3 beta-alanine [extracellular] + H+ [cytosol] + Pi [cytosol]. MAR07736, encoded by SLC32A1. MetaNetX MNXR96211.
- beta-alanine [extracellular] => beta-alanine [cytosol]. MAR04952, no gene assigned. PMID 10721894, 11787643, 12269802, 12504794, 16955229, 17401668, 18599538, 3132542, 487087, 551321, 6418146, 7731061, 8010975, 8382624, 8654117, 8899554, 911815, 917262. MetaNetX MNXR95682.
- beta-alanine [cytosol] <=> beta-alanine [mitochondria]. MAR04953, no gene assigned. PMID 10721894, 11787643, 12269802, 12504794, 16955229, 17401668, 18599538, 3132542, 487087, 551321, 6418146, 7731061, 8010975, 8382624, 8654117, 8899554, 911815, 917262. MetaNetX MNXR95682.
- ATP [cytosol] + beta-alanine [cytosol] + H2O [cytosol] => ADP [cytosol] + beta-alanine [extracellular] + H+ [cytosol] + Pi [cytosol]. B-Alanine Secretion via Secretory Vesicle (ATP Driven) (EC 2.3.1.65), encoded by SLC32A1. PMID 12750892, 15383652. MetaNetX MNXR96211.
- beta-alanine [extracellular] + 2 chloride [extracellular] + 3 Na+ [extracellular] => beta-alanine [cytosol] + 2 chloride [cytosol] + 3 Na+ [cytosol]. MAR09602, encoded by SLC6A12.
- beta-alanine [extracellular] + H+ [extracellular] => beta-alanine [cytosol] + H+ [cytosol]. Transport of Beta Alanine by Pat1 in Renal And Intestinal Cells, encoded by SLC36A1. PMID 17123464, 18400692, 11390972, 15345686, 18195088. Rhea 29461, 29459; MetaNetX MNXR96212.
- betaine [extracellular] + 2 chloride [extracellular] + 3 Na+ [extracellular] => betaine [cytosol] + 2 chloride [cytosol] + 3 Na+ [cytosol]. MAR09603, encoded by SLC6A12.
- 4-aminobutyrate [extracellular] + chloride [extracellular] + 2 Na+ [extracellular] => 4-aminobutyrate [cytosol] + chloride [cytosol] + 2 Na+ [cytosol]. MAR09613, encoded by SLC6A13 or SLC6A11 or SLC6A1.
- chloride [extracellular] + choline [extracellular] + Na+ [extracellular] => chloride [cytosol] + choline [cytosol] + Na+ [cytosol]. MAR09620, encoded by SLC5A7.
- choline [cytosol] <=> choline [extracellular]. MAR04954, encoded by SLC44A1 or SLC22A2 or SLC44A2 or SLC44A5 or SLC44A3 or SLC22A1 or SLC22A5 or SLC44A4. PMID 16636297, 18632827, 8707261. Rhea 32754, 32751; MetaNetX MNXR96693.
- choline [extracellular] + Na+ [extracellular] => choline [cytosol] + Na+ [cytosol]. MAR07734, encoded by SLC5A7. MetaNetX MNXR96707.
- choline [cytosol] <=> choline [mitochondria]. MAR08657, no gene assigned. Rhea 32754, 32751; MetaNetX MNXR96694.
- choline [cytosol] <=> choline [nucleus]. MAR08361, no gene assigned. Rhea 32754, 32751; MetaNetX MNXR96693.
- choline [cytosol] <=> choline [Golgi apparatus]. MAR08524, no gene assigned. Rhea 32754, 32751; MetaNetX MNXR96693.
- choline [cytosol] <=> choline [endoplasmic reticulum]. MAR08526, no gene assigned. Rhea 32754, 32751; MetaNetX MNXR96693.
- 2 chloride [extracellular] + H2O [cytosol] => 2 chloride [cytosol] + H2O [extracellular]. Chloride Transport via Hydroxide Antiport (2:1) (EC 2.7.3.2), encoded by SLC26A6. PMID 12759755. MetaNetX MNXR96768.
- chloride [extracellular] + Na+ [extracellular] + taurine [extracellular] => chloride [cytosol] + Na+ [cytosol] + taurine [cytosol]. Neurotransmitter:Sodium Symporter (Nss) Tcdb:2.A.22.3.3 (EC 2.3.1.86), encoded by SLC6A6. PMID 12719981.
- taurine [cytosol] <=> taurine [peroxisome]. MAR04986, encoded by SLC6A6. MetaNetX MNXR104733.
- Na+ [cytosol] + taurine [cytosol] <=> Na+ [peroxisome] + taurine [peroxisome]. MAR05452, encoded by SLC6A6. MetaNetX MNXR104735.
- taurine [cytosol] => taurine [extracellular]. Secretion of Taurine, no gene assigned. PMID 14992263. MetaNetX MNXR104733.
- 2 Na+ [extracellular] + taurine [extracellular] => 2 Na+ [cytosol] + taurine [cytosol]. MAR05451, encoded by SLC6A6.
- H+ [extracellular] + taurine [extracellular] => H+ [cytosol] + taurine [cytosol]. Transport of Taurine by Pat1, encoded by SLC36A1. PMID 19074966, 18195088, 18400692, 15345686, 17123464, 11416204. MetaNetX MNXR104731.
- chloride [extracellular] + 2 Na+ [extracellular] + guanidinoacetate [extracellular] => chloride [cytosol] + guanidinoacetate [cytosol] + 2 Na+ [cytosol]. Transport of Guanidinoacetic Acid, no gene assigned.
- guanidinoacetate [extracellular] <=> guanidinoacetate [cytosol]. Transport of Guanidinoacetic Acid, no gene assigned.
- L-cysteate [cytosol] => L-cysteate [mitochondria]. Transport of L-Cysteate, Diffusion, no gene assigned.
- L-carnitine [cytosol] + linoleic-carnitine [peroxisome] => L-carnitine [peroxisome] + linoleic-carnitine [cytosol]. Facilitated Diffusion, no gene assigned. PMID 14598172, 1735445, 18406340, 1988962, 2351134, 2355017, 6361812, 7892212, 8132483. MetaNetX MNXR105419.
- linoleic-carnitine [cytosol] + Na+ [cytosol] <=> Na+ [extracellular] + linoleic-carnitine [extracellular]. Transport of Linoleyl Carnitine, Sodium Symport (EC 3.1.1.4), no gene assigned.
- linoleic-carnitine [cytosol] <=> linoleic-carnitine [extracellular]. Transport of Linoleyl Carnitine, Diffusion, no gene assigned.
- L-carnitine [cytosol] + arachidonyl-carnitine [peroxisome] => arachidonyl-carnitine [cytosol] + L-carnitine [peroxisome]. Facilitated Diffusion, no gene assigned. PMID 14598172, 1735445, 18406340, 1988962, 2351134, 2355017, 6361812, 7892212, 8132483. MetaNetX MNXR105421.
- L-carnitine [endoplasmic reticulum] + oleate [cytosol] <=> L-carnitine [cytosol] + oleate [endoplasmic reticulum]. Utilized Transport, no gene assigned. PMID 17466261. MetaNetX MNXR106319.
- L-carnitine [endoplasmic reticulum] + stearidonic acid [cytosol] <=> L-carnitine [cytosol] + stearidonic acid [endoplasmic reticulum]. Utilized Transport, no gene assigned. PMID 17466261. MetaNetX MNXR106320.
- L-carnitine [endoplasmic reticulum] + linoleate [cytosol] <=> L-carnitine [cytosol] + linoleate [endoplasmic reticulum]. Utilized Transport, no gene assigned. PMID 17466261. MetaNetX MNXR106321.
- gamma-linolenate [endoplasmic reticulum] + L-carnitine [cytosol] => gamma-linolenate [cytosol] + L-carnitine [endoplasmic reticulum]. Utilized Transport, no gene assigned. PMID 17466261. MetaNetX MNXR106322.
- ATP [cytosol] + gamma-linolenate [cytosol] + H2O [cytosol] => ADP [cytosol] + gamma-linolenate [extracellular] + H+ [cytosol] + Pi [cytosol]. MAR00403, encoded by ABCA1. PMID 16858612. MetaNetX MNXR105492.
- gamma-linolenate [extracellular] => gamma-linolenate [cytosol]. MAR00400, encoded by SLC27A6 or FABP3 or SLC27A1 or CD36 or SLC27A3 or FABP2 or FABP1 or FABP7 or FABP5 or SLC27A4 or FABP6 or FABP4 or FABP12 or FABP9. PMID 12883891, 12856180, 11023036, 1554704, 18021224, 4553030, 793184, 8725559, 8781017, 12739169. MetaNetX MNXR101114.
- L-carnitine [endoplasmic reticulum] + palmitolate [cytosol] <=> L-carnitine [cytosol] + palmitolate [endoplasmic reticulum]. Utilized Transport, no gene assigned. PMID 17466261. MetaNetX MNXR106324.
- L-carnitine [cytosol] + linolenate [endoplasmic reticulum] => L-carnitine [endoplasmic reticulum] + linolenate [cytosol]. Utilized Transport, no gene assigned. PMID 17466261. MetaNetX MNXR106323.
- ATP [cytosol] + H2O [cytosol] + linolenate [cytosol] => ADP [cytosol] + H+ [cytosol] + linolenate [extracellular] + Pi [cytosol]. MAR00351, encoded by ABCA1. PMID 16858612. MetaNetX MNXR105493.
- linolenate [extracellular] => linolenate [cytosol]. MAR00348, encoded by SLC27A6 or FABP3 or SLC27A1 or CD36 or SLC27A3 or FABP2 or FABP1 or FABP7 or FABP5 or SLC27A4 or FABP6 or FABP4 or FABP12 or FABP9. PMID 12883891, 12856180, 11023036, 1554704, 18021224, 4553030, 793184, 8725559, 8781017, 12739169. MetaNetX MNXR101110.
- dihomo-gamma-linolenate [endoplasmic reticulum] + L-carnitine [cytosol] => dihomo-gamma-linolenate [cytosol] + L-carnitine [endoplasmic reticulum]. Utilized Transport, no gene assigned. PMID 17466261. MetaNetX MNXR106325.
- ATP [cytosol] + dihomo-gamma-linolenate [cytosol] + H2O [cytosol] => ADP [cytosol] + dihomo-gamma-linolenate [extracellular] + H+ [cytosol] + Pi [cytosol]. MAR00407, encoded by ABCA1. PMID 16858612, 24653705, 9831619, 5555776, 23104810. MetaNetX MNXR105496.
- dihomo-gamma-linolenate [extracellular] => dihomo-gamma-linolenate [cytosol]. MAR00404, encoded by SLC27A6 or FABP3 or SLC27A1 or CD36 or SLC27A3 or FABP2 or FABP1 or FABP7 or FABP5 or SLC27A4 or FABP6 or FABP4 or FABP12 or FABP9. PMID 12856180, 12883891, 11023036, 1554704, 18021224, 4553030, 793184, 8725559, 8781017, 12739169.
- L-carnitine [extracellular] + palmitolate [cytosol] <=> L-carnitine [cytosol] + palmitolate [extracellular]. Transport of Hexadecenoate (N-C16:1) via Carnitine Antiport (EC 2.7.8.27), no gene assigned. PMID 22041191.
- palmitolate [extracellular] => palmitolate [cytosol]. MAR00225, encoded by SLC27A6 or FABP3 or SLC27A1 or CD36 or SLC27A3 or FABP2 or FABP1 or FABP7 or FABP5 or SLC27A4 or FABP6 or FABP4 or FABP12 or FABP9. PMID 12856180, 12883891, 11023036, 1554704, 18021224, 4553030, 793184, 8725559, 8781017, 12739169. MetaNetX MNXR99102.
- ATP [cytosol] + H2O [cytosol] + palmitolate [cytosol] => ADP [cytosol] + H+ [cytosol] + palmitolate [extracellular] + Pi [cytosol]. MAR00231, encoded by ABCA1. PMID 16858612. MetaNetX MNXR105495.
- 2 oleate [cytosol] <=> 2 oleate [endoplasmic reticulum]. Transport of Octadecenoyl Coeznyme A into the Enterocytes, encoded by FABP1. PMID 9555061, 18511927, 9054409, 9082452, 19019918. MetaNetX MNXR102145. https://doi.org/doi:10.7282/T3VX0GPX
- palmitate [endoplasmic reticulum] => palmitate [cytosol]. Palmitate Er Export, no gene assigned. MetaNetX MNXR99101.
- ATP [cytosol] + H2O [cytosol] + palmitate [cytosol] => ADP [cytosol] + H+ [cytosol] + palmitate [extracellular] + Pi [cytosol]. MAR00224, encoded by ABCA1. PMID 16858612. MetaNetX MNXR105487.
- palmitate [extracellular] => palmitate [cytosol]. MAR00216, encoded by SLC27A6 or FABP3 or SLC27A1 or CD36 or SLC27A3 or FABP2 or FABP1 or FABP7 or FABP5 or SLC27A4 or FABP6 or FABP4 or FABP12 or FABP9. PMID 12883891, 12856180, 11023036, 1554704, 18021224, 4553030, 793184, 8725559, 8781017, 12739169. MetaNetX MNXR99101.
- ATP [cytosol] + H2O [cytosol] + palmitate [cytosol] => ADP [cytosol] + H+ [cytosol] + palmitate [peroxisome] + Pi [cytosol]. ATP-Binding Cassette (ABC) Tcdb:3.A.1.203.3, encoded by ABCD1. PMID 18619829. MetaNetX MNXR105487.
- palmitate [peroxisome] => palmitate [cytosol]. MAR09678, no gene assigned.
- Na+ [extracellular] + palmitate [extracellular] => Na+ [cytosol] + palmitate [cytosol]. MAR08939 (EC 6.2.1.-), encoded by SLC27A6 or SLC27A1 or SLC27A3 or SLC27A4. MetaNetX MNXR99452.
- ATP [cytosol] + CoA [cytosol] + palmitate [extracellular] => AMP [cytosol] + palmitoyl-CoA [cytosol] + PPi [cytosol]. Transport of Hexadecanoate, encoded by SLC27A4. PMID 10518211, 20086080, 12856180, 26635907. MetaNetX MNXR102341.
- ATP [cytosol] + H2O [cytosol] + palmitoyl-CoA [cytosol] => ADP [cytosol] + H+ [cytosol] + palmitoyl-CoA [peroxisome] + Pi [cytosol]. MAR03011, encoded by IDH3G or PDZD4 or ABCD1 or SLC6A8 or PNCK or SRPK3 or BCAP31. PMID 18619829.
- palmitoyl-CoA [cytosol] <=> palmitoyl-CoA [peroxisome]. Fatty Acid Intracellular Transport, no gene assigned. MetaNetX MNXR103046.
- 2 palmitoyl-CoA [cytosol] <=> 2 palmitoyl-CoA [endoplasmic reticulum]. Transport of Palmitoyl Coenzyme A, encoded by FABP1. PMID 9555061, 18511927, 9054409, 9082452, 19019918. MetaNetX MNXR103046. https://doi.org/doi:10.7282/T3VX0GPX
- arachidonate [cytosol] + ATP [cytosol] + H2O [cytosol] => ADP [cytosol] + arachidonate [peroxisome] + H+ [cytosol] + Pi [cytosol]. ATP-Binding Cassette (ABC) Tcdb:3.A.1.203.3, encoded by ABCD1. PMID 18619829. MetaNetX MNXR105486.
- arachidonate [extracellular] + Na+ [extracellular] => arachidonate [cytosol] + Na+ [cytosol]. MAR08943 (EC 6.2.1.-), encoded by SLC27A6 or SLC27A1 or SLC27A3 or SLC27A4. MetaNetX MNXR99456.
- arachidonate [extracellular] + ATP [cytosol] + CoA [cytosol] => AMP [cytosol] + arachidonyl-CoA [cytosol] + PPi [cytosol]. Arachidonate (N-C18:1) Transport by FATP, encoded by SLC27A1 or SLC27A4.
- arachidonyl-CoA [cytosol] + ATP [cytosol] + H2O [cytosol] => ADP [cytosol] + arachidonyl-CoA [peroxisome] + H+ [cytosol] + Pi [cytosol]. MAR03014, encoded by IDH3G or PDZD4 or ABCD1 or SLC6A8 or PNCK or SRPK3 or BCAP31. PMID 18619829. MetaNetX MNXR106315.
- arachidonyl-CoA [cytosol] <=> arachidonyl-CoA [peroxisome]. Fatty Acid Intracellular Transport (EC 2.3.1.21), no gene assigned. MetaNetX MNXR95917.
- cholate [extracellular] + 2 Na+ [extracellular] => cholate [cytosol] + 2 Na+ [cytosol]. MAR08660, encoded by SLC10A1 or SLC10A2. MetaNetX MNXR96696.
- 5beta-cholestane-3alpha,7alpha-diol [cytosol] <=> 5beta-cholestane-3alpha,7alpha-diol [mitochondria]. MAR01679, no gene assigned. PMID 12543708. MetaNetX MNXR105426, MNXR125301.
- 3alpha,7alpha-dihydroxy-5beta-cholestanate [cytosol] <=> 3alpha,7alpha-dihydroxy-5beta-cholestanate [mitochondria]. MAR01694 (EC 2.3.1.176, 2.3.1.16), encoded by ACAA1 or HADHB or MYO5B or ACAA2. PMID 12543708. MetaNetX MNXR125300.
- 3alpha,7alpha-dihydroxy-5beta-cholestanate [mitochondria] <=> 3alpha,7alpha-dihydroxy-5beta-cholestanate [peroxisome]. Lipid, Flip-Flop Intracellular Transport (EC 4.1.1.34), no gene assigned. PMID 12840657. MetaNetX MNXR97377.
- 3alpha,7alpha-dihydroxy-5beta-cholestanate [cytosol] <=> 3alpha,7alpha-dihydroxy-5beta-cholestanate [endoplasmic reticulum]. MAR01695, no gene assigned. PMID 12543708. MetaNetX MNXR97377.
- 3alpha,7alpha-dihydroxy-5beta-cholestanate [cytosol] + ATP [cytosol] + H2O [cytosol] => 3alpha,7alpha-dihydroxy-5beta-cholestanate [peroxisome] + ADP [cytosol] + H+ [cytosol] + Pi [cytosol]. MAR01696, encoded by ABCD3. PMID 17173541. MetaNetX MNXR106327.
- 25(R)DHCA-CoA [cytosol] <=> 25(R)DHCA-CoA [peroxisome]. MAR01701, no gene assigned. PMID 12543708. MetaNetX MNXR105428, MNXR125299.
- 25(R)DHCA-CoA [endoplasmic reticulum] + 2 ATP [endoplasmic reticulum] + 2 H2O [endoplasmic reticulum] => 25(R)DHCA-CoA [peroxisome] + 2 ADP [endoplasmic reticulum] + 2 H+ [endoplasmic reticulum] + 2 Pi [endoplasmic reticulum]. MAR01702, no gene assigned. PMID 12543708, 17034878. MetaNetX MNXR105423.
- chenodeoxycholoyl-CoA [cytosol] <=> chenodeoxycholoyl-CoA [peroxisome]. MAR01717, no gene assigned. PMID 10884298, 6469982. MetaNetX MNXR105425.
- chenodeoxycholoyl-CoA [cytosol] <=> chenodeoxycholoyl-CoA [endoplasmic reticulum]. MAR01725, no gene assigned. PMID 10884298, 6469982. MetaNetX MNXR105425.
- 5beta-cholestan-3alpha,7alpha,12alpha,24(S)-tetrol [cytosol] => 5beta-cholestan-3alpha,7alpha,12alpha,24(S)-tetrol [mitochondria]. MAR01744, no gene assigned. PMID 12543708. MetaNetX MNXR125307.
- 5beta-cholestan-3alpha,7alpha,24(S)-triol [cytosol] => 5beta-cholestan-3alpha,7alpha,24(S)-triol [mitochondria]. MAR01745, no gene assigned. PMID 12543708. MetaNetX MNXR125302.
- tetraHCA [mitochondria] => tetraHCA [cytosol]. MAR01752, no gene assigned. PMID 12543708. MetaNetX MNXR125303.
- 3,7,24THCA [mitochondria] => 3,7,24THCA [cytosol]. MAR01753, no gene assigned. PMID 12543708. MetaNetX MNXR125308.
- 25(R)TetraHCA-CoA [cytosol] => 25(R)TetraHCA-CoA [peroxisome]. MAR01758, no gene assigned. PMID 12543708. MetaNetX MNXR125305.
- 3,7,24THCA-CoA [cytosol] => 3,7,24THCA-CoA [peroxisome]. MAR01759, no gene assigned. PMID 12543708. MetaNetX MNXR125304.
- 27-hydroxycholesterol [cytosol] <=> 27-hydroxycholesterol [mitochondria]. MAR01764, no gene assigned.
- 5beta-cholestane-3alpha,7alpha,12alpha,26-tetrol [cytosol] <=> 5beta-cholestane-3alpha,7alpha,12alpha,26-tetrol [mitochondria]. MAR01772, no gene assigned. PMID 12543708. MetaNetX MNXR125311.
- 5beta-cholestane-3alpha,7alpha,26-triol [cytosol] => 5beta-cholestane-3alpha,7alpha,26-triol [mitochondria]. MAR01774, no gene assigned. PMID 12543708. MetaNetX MNXR105426, MNXR125310.

Subsystem: Transport reactions